A KEGG organism pathway
Organism: Hoyosella subflava (Prokaryotes > Bacteria > Actinomycetota > Hoyosella) (part 8 of 9)
Genes are placed on KEGG's reference pathway by orthology. The organism may not use every step.

[Further reactions]
* UDP-glucose <=> D-Glucose 1-phosphate. UDP-glucose + H2O <=> UMP + D-Glucose 1-phosphate (R00287, EC 3.6.1.9). Catalysed by nucleoside triphosphate diphosphatase: AS9A_3477.
* Sucrose <=> D-Glucose + D-Fructose. Sucrose + H2O <=> D-Fructose + D-Glucose (R00801, EC 3.2.1.20, 3.2.1.26). Catalysed by alpha-glucosidase: aglA (AS9A_1672), AS9A_1677, AS9A_3685; beta-fructofuranosidase: AS9A_1719.
* alpha,alpha-Trehalose <=> D-Glucose. alpha,alpha-Trehalose + H2O <=> 2 D-Glucose (R00010, EC 3.2.1.28). Catalysed by alpha,alpha-trehalase: AS9A_1180.
* UDP-glucose <=> alpha,alpha'-Trehalose 6-phosphate. UDP-glucose + alpha-D-Glucose 6-phosphate <=> UDP + alpha,alpha'-Trehalose 6-phosphate (R02737, EC 2.4.1.15). Catalysed by trehalose 6-phosphate synthase: otsA (AS9A_0657).
* Cellobiose <=> D-Glucose. Cellobiose + H2O <=> 2 D-Glucose (R00306, EC 3.2.1.21). Catalysed by beta-glucosidase: AS9A_1424.
* Cellodextrin <=> Cellobiose. Cellodextrin + (n-2) H2O <=> (n-2) D-Glucose + Cellobiose (R02887, EC 3.2.1.21). Catalysed by beta-glucosidase: AS9A_1424.
* beta-D-Glucoside <=> D-Glucose. beta-D-Glucoside + H2O <=> D-Glucose + ROH (R03527, EC 3.2.1.21). Catalysed by beta-glucosidase: AS9A_1424.
* D-Glucuronolactone <=> D-Glucarate. D-Glucuronolactone + NAD+ + 2 H2O <=> D-Glucarate + NADH + H+ (R02957, EC 1.2.1.3). Catalysed by aldehyde dehydrogenase (NAD+): AS9A_0791, AS9A_0993, AS9A_2267.
* 2,5-Dioxopentanoate <=> 2-Oxoglutarate. 2,5-Dioxopentanoate + NAD+ + H2O <=> 2-Oxoglutarate + NADH + H+ (R11768, EC 1.2.1.-). Catalysed by alpha-ketoglutaric semialdehyde dehydrogenase: AS9A_2741.
* L-Arabinose <=> L-Ribulose (R01761, EC 5.3.1.4). Catalysed by L-arabinose isomerase: AS9A_2231.
* O-Succinyl-L-homoserine <=> 2-Oxobutanoate. O-Succinyl-L-homoserine + H2O <=> 2-Oxobutanoate + Succinate + Ammonia (R00999, EC 2.5.1.48). Catalysed by cystathionine gamma-synthase: metB.
* O-Succinyl-L-homoserine <=> L-Homocysteine. O-Succinyl-L-homoserine + Hydrogen sulfide <=> L-Homocysteine + Succinate (R01288, EC 2.5.1.48, 2.5.1.-). Catalysed by cystathionine gamma-synthase: metB; O-succinylhomoserine sulfhydrylase: AS9A_0528.
* Indole-3-acetaldehyde <=> Indole-3-acetate. Indole-3-acetaldehyde + NAD+ + H2O <=> Indole-3-acetate + NADH + H+ (R02678, EC 1.2.1.3). Catalysed by aldehyde dehydrogenase (NAD+): AS9A_0791, AS9A_0993, AS9A_2267.
* (Indol-3-yl)acetamide <=> Indole-3-acetate. (Indol-3-yl)acetamide + H2O <=> Indole-3-acetate + Ammonia (R03096, EC 3.5.1.4). Catalysed by amidase: AS9A_1874, AS9A_2542, amiE.
* 3-Hydroxyanthranilate <=> Cinnavalininate. 2 3-Hydroxyanthranilate + 4 Oxygen <=> Cinnavalininate + 2 Superoxide + 2 Hydrogen peroxide + 2 H+ (R02670, EC 1.11.1.21, 1.11.1.6). Catalysed by catalase: AS9A_0246, katE (AS9A_1420); catalase-peroxidase: AS9A_2372.
* Nicotinate D-ribonucleotide <=> Nicotinate. Nicotinate D-ribonucleotide + Diphosphate + ADP + Orthophosphate <=> Nicotinate + 5-Phospho-alpha-D-ribose 1-diphosphate + ATP + H2O + H+ (R01724, EC 6.3.4.21). Catalysed by nicotinate phosphoribosyltransferase: AS9A_3632.
* Nicotinate <=> Nicotinamide. Nicotinamide + H2O <=> Nicotinate + Ammonia (R01268, EC 3.5.1.19). Catalysed by nicotinamidase/pyrazinamidase: AS9A_3633.
* Nicotinate D-ribonucleotide <=> Deamino-NAD+. Deamino-NAD+ + H2O <=> AMP + Nicotinate D-ribonucleotide (R03004, EC 3.6.1.22, 3.6.1.9). Catalysed by NAD+ diphosphatase: nudC (AS9A_3746); nucleoside triphosphate diphosphatase: AS9A_3477.
* Nicotinate D-ribonucleotide <=> Nicotinate D-ribonucleoside. Nicotinate D-ribonucleotide + H2O <=> Nicotinate D-ribonucleoside + Orthophosphate (R03346, EC 3.1.3.5). Catalysed by 5'-nucleotidase: AS9A_0176; 5'-nucleotidase: AS9A_4354.
* Nicotinate D-ribonucleoside <=> Nicotinate. Nicotinate D-ribonucleoside + Orthophosphate <=> Nicotinate + alpha-D-Ribose 1-phosphate + H+ (R02295, EC 2.4.2.1). Catalysed by purine-nucleoside phosphorylase: AS9A_3861.
* NAD+ <=> NADP+. ATP + NAD+ <=> ADP + NADP+ (R00104, EC 2.7.1.23). Catalysed by NAD+ kinase: ppnK (AS9A_1525).
* NAD+ <=> Nicotinamide. NAD+ + Histone N6-acetyl-L-lysine + H2O <=> Nicotinamide + Histone-L-lysine + O-Acetyl-ADP-ribose + H+ (R10633, EC 2.3.1.286). Catalysed by NAD-dependent protein deacetylase/lipoamidase: AS9A_3387.
* NAD+ <=> Nicotinamide. NAD+ + Protein N6-acetyl-L-lysine + H2O <=> Nicotinamide + Protein lysine + O-Acetyl-ADP-ribose + H+ (R10634, EC 2.3.1.286). Catalysed by NAD-dependent protein deacetylase/lipoamidase: AS9A_3387.
* NAD+ <=> NADP+. NADPH + NAD+ + H+ <=> NADP+ + NADH + H+ (R13176, EC 7.1.1.1). Catalysed by proton-translocating NAD(P)+ transhydrogenase subunit alpha: pntA (AS9A_2308); proton-translocating NAD(P)+ transhydrogenase subunit beta: pntB2 (AS9A_2307).
* dGDP <=> dGTP. dGTP + Pyruvate <=> dGDP + Phosphoenolpyruvate (R01858, EC 2.7.1.40). Catalysed by pyruvate kinase: pyk.
* dGDP <=> dGMP. ATP + dGMP <=> ADP + dGDP (R02090, EC 2.7.4.8). Catalysed by guanylate kinase: AS9A_1861.
* dCDP <=> dCMP. ATP + dCMP <=> ADP + dCDP (R01665, EC 2.7.4.25). Catalysed by CMP/dCMP kinase: AS9A_1536.
* Links Enzyme N6-(lipoyl)lysine + 4-Methyl-2-oxopentanoate and [Dihydrolipoyllysine-residue (2-methylpropanoyl)transferase] S-(3-methylbutanoyl)dihydrolipoyllysine. 4-Methyl-2-oxopentanoate + Enzyme N6-(lipoyl)lysine <=> [Dihydrolipoyllysine-residue (2-methylpropanoyl)transferase] S-(3-methylbutanoyl)dihydrolipoyllysine + CO2 (R01702, EC 1.2.4.4). Catalysed by 2-oxoisovalerate dehydrogenase E1 component: AS9A_2449.
* 1,4-beta-D-Mannan <=> D-Mannose. 1,4-beta-D-Mannan + (n-1) H2O <=> n D-Mannose (R01332, EC 3.2.1.78). Catalysed by mannan endo-1,4-beta-mannosidase: AS9A_2441.
* L-Alanine <=> Pyruvate. L-Alanine + NAD+ + H2O <=> Pyruvate + Ammonia + NADH + H+ (R00396, EC 1.4.1.1). Catalysed by alanine dehydrogenase: AS9A_3228.
* L-Alanine <=> D-Alanine (R00401, EC 5.1.1.1). Catalysed by alanine racemase: AS9A_4044.
* 4-Guanidinobutanamide <=> 4-Guanidinobutanoate. 4-Guanidinobutanamide + H2O <=> 4-Guanidinobutanoate + Ammonia (R03180, EC 3.5.1.4). Catalysed by amidase: AS9A_1874, AS9A_2542, amiE.
* Indole <=> L-Tryptophan. L-Serine + Indole <=> L-Tryptophan + H2O (R00674, EC 4.2.1.20). Catalysed by tryptophan synthase alpha chain: trpA; tryptophan synthase beta chain: AS9A_1456.
* Pyridoxal phosphate <=> Pyridoxamine phosphate. Pyridoxamine phosphate + H2O + Oxygen <=> Pyridoxal phosphate + Ammonia + Hydrogen peroxide (R00277, EC 1.4.3.5). Catalysed by pyridoxamine 5'-phosphate oxidase: AS9A_0853.
* D-Gluconic acid <=> 6-Phospho-D-gluconate. ATP + D-Gluconic acid <=> ADP + 6-Phospho-D-gluconate (R01737, EC 2.7.1.12). Catalysed by gluconokinase: AS9A_3492.
* O-Phospho-L-serine <=> L-Cysteine. O-Phospho-L-serine + Hydrogen sulfide <=> L-Cysteine + Orthophosphate (R07274, EC 2.5.1.47). Catalysed by cysteine synthase: AS9A_0369.
* Thiamine <=> 5-(2-Hydroxyethyl)-4-methylthiazole + 4-Amino-5-hydroxymethyl-2-methylpyrimidine. Thiamine + H2O <=> 4-Amino-5-hydroxymethyl-2-methylpyrimidine + 5-(2-Hydroxyethyl)-4-methylthiazole + H+ (R02133, EC 3.5.99.2). Catalysed by thiaminase (transcriptional activator TenA): AS9A_2937.
* 4-Amino-5-aminomethyl-2-methylpyrimidine <=> 4-Amino-5-hydroxymethyl-2-methylpyrimidine. 4-Amino-5-aminomethyl-2-methylpyrimidine + H2O <=> 4-Amino-5-hydroxymethyl-2-methylpyrimidine + Ammonia (R09993, EC 3.5.99.2). Catalysed by thiaminase (transcriptional activator TenA): AS9A_2937.
* Tryptamine <=> Indole-3-acetaldehyde. Tryptamine + H2O + Oxygen <=> Indole-3-acetaldehyde + Ammonia + Hydrogen peroxide (R02173, EC 1.4.3.4). Catalysed by monoamine oxidase: AS9A_2292.
* Androstenedione <=> Androsta-1,4-diene-3,17-dione. Androstenedione + Acceptor <=> Androsta-1,4-diene-3,17-dione + Reduced acceptor (R09884, EC 1.3.99.4). Catalysed by 3-oxosteroid 1-dehydrogenase: AS9A_0160, kstD3 (AS9A_0923).
* Androsta-1,4-diene-3,17-dione <=> 9alpha-Hydroxyandrosta-1,4-diene-3,17-dione. Androsta-1,4-diene-3,17-dione + 2 Reduced ferredoxin + 2 H+ + Oxygen <=> 9alpha-Hydroxyandrosta-1,4-diene-3,17-dione + 2 Oxidized ferredoxin + H2O (R09860, EC 1.14.15.30). Catalysed by 3-ketosteroid 9alpha-monooxygenase subunit A: kshA (AS9A_0922); 3-ketosteroid 9alpha-monooxygenase subunit B: AS9A_0920, AS9A_2419.
* 3-Hydroxy-9,10-secoandrosta-1,3,5(10)-triene-9,17-dione <=> 3,4-Dihydroxy-9,10-secoandrosta-1,3,5(10)-triene-9,17-dione. 3-Hydroxy-9,10-secoandrosta-1,3,5(10)-triene-9,17-dione + Reduced FMN + Oxygen <=> 3,4-Dihydroxy-9,10-secoandrosta-1,3,5(10)-triene-9,17-dione + FMN + H2O (R09819, EC 1.14.14.12). Catalysed by 3-hydroxy-9,10-secoandrosta-1,3,5(10)-triene-9,17-dione monooxygenase: AS9A_0924; 3-hydroxy-9,10-secoandrosta-1,3,5(10)-triene-9,17-dione monooxygenase reductase component: AS9A_0927.
* 3,4-Dihydroxy-9,10-secoandrosta-1,3,5(10)-triene-9,17-dione <=> 3-Hydroxy-5,9,17-trioxo-4,5:9,10-disecoandrosta-1(10),2-dien-4-oate. 3,4-Dihydroxy-9,10-secoandrosta-1,3,5(10)-triene-9,17-dione + Oxygen <=> 3-Hydroxy-5,9,17-trioxo-4,5:9,10-disecoandrosta-1(10),2-dien-4-oate (R04597, EC 1.13.11.25). Catalysed by 3,4-dihydroxy-9,10-secoandrosta-1,3,5(10)-triene-9,17-dione 4,5-dioxygenase: AS9A_0926.
* 3-Hydroxy-5,9,17-trioxo-4,5:9,10-disecoandrosta-1(10),2-dien-4-oate <=> 3-[(3aS,4S,7aS)-7a-Methyl-1,5-dioxo-octahydro-1H-inden-4-yl]propanoate. 3-Hydroxy-5,9,17-trioxo-4,5:9,10-disecoandrosta-1(10),2-dien-4-oate + H2O <=> 3-[(3aS,4S,7aS)-7a-Methyl-1,5-dioxo-octahydro-1H-inden-4-yl]propanoate + (2Z,4Z)-2-Hydroxyhexa-2,4-dienoate (R09883, EC 3.7.1.17). Catalysed by 4,5:9,10-diseco-3-hydroxy-5,9,17-trioxoandrosta-1(10),2-diene-4-oate hydrolase: mhpC (AS9A_0925).
* 3-[(3aS,4S,7aS)-7a-Methyl-1,5-dioxo-octahydro-1H-inden-4-yl]propanoate <=> 3-[(3aS,4S,7aS)-7a-Methyl-1,5-dioxo-octahydro-1H-inden-4-yl]propanoyl-CoA. ATP + 3-[(3aS,4S,7aS)-7a-Methyl-1,5-dioxo-octahydro-1H-inden-4-yl]propanoate + CoA <=> AMP + Diphosphate + 3-[(3aS,4S,7aS)-7a-Methyl-1,5-dioxo-octahydro-1H-inden-4-yl]propanoyl-CoA (R10769, EC 6.2.1.41). Catalysed by HIP---CoA ligase: AS9A_0944.
* Thymine <=> Thymidine. Thymidine + Orthophosphate <=> Thymine + 2-Deoxy-D-ribose 1-phosphate (R01570, EC 2.4.2.4). Catalysed by thymidine phosphorylase: deoA (AS9A_3915).
* dTTP <=> dTMP. dTTP + H2O <=> dTMP + Diphosphate (R11323, EC 3.6.1.9, 3.6.1.-). Catalysed by nucleoside triphosphate diphosphatase: AS9A_3477; nucleoside triphosphate pyrophosphatase: AS9A_3834.
* Thymidine <=> dTMP. dTMP + H2O <=> Thymidine + Orthophosphate (R01569, EC 3.1.3.5). Catalysed by 5'-nucleotidase: AS9A_0176; 5'-nucleotidase: AS9A_4354.
* 7,8-Diaminononanoate <=> 8-Amino-7-(carboxyamino)nonanoate. 7,8-Diaminononanoate + CO2 <=> 8-Amino-7-(carboxyamino)nonanoate (R12933, EC 6.3.3.3). Catalysed by dethiobiotin synthetase: bioD.
* 3-Hydroxypimeloyl-CoA <=> 3-Oxopimeloyl-CoA. 3-Hydroxypimeloyl-CoA + NAD+ <=> 3-Oxopimeloyl-CoA + NADH + H+ (R05305, EC 1.1.1.35). Catalysed by 3-hydroxyacyl-CoA dehydrogenase / enoyl-CoA hydratase / 3-hydroxybutyryl-CoA epimerase: fadB, fadB2.
* 3-Oxopimeloyl-CoA <=> Glutaryl-CoA. 3-Oxopimeloyl-CoA + CoA <=> Glutaryl-CoA + Acetyl-CoA (R05586, EC 2.3.1.16). Catalysed by acetyl-CoA acyltransferase: AS9A_0948, AS9A_0964, AS9A_2201, AS9A_0934, AS9A_4001.
* Biotin <=> Biotinyl-5'-AMP. ATP + Biotin <=> Diphosphate + Biotinyl-5'-AMP (R01074, EC 6.3.4.15). Catalysed by BirA family transcriptional regulator, biotin operon repressor / biotin---[acetyl-CoA-carboxylase] ligase: birA (AS9A_3831).
* Biotinyl-5'-AMP <=> Holo-[carboxylase]. Biotinyl-5'-AMP + Apo-[carboxylase] <=> AMP + Holo-[carboxylase] (R05145, EC 6.3.4.15). Catalysed by BirA family transcriptional regulator, biotin operon repressor / biotin---[acetyl-CoA-carboxylase] ligase: birA.
* (S)-Allantoin <=> (R)(-)-Allantoin (R03925, EC 5.1.99.3). Catalysed by allantoin racemase: AS9A_4187.
* Urea <=> Urea-1-carboxylate. ATP + Urea + HCO3- <=> ADP + Orthophosphate + Urea-1-carboxylate (R00774, EC 6.3.4.6). Catalysed by urea/guanidine carboxylase: AS9A_1077.
* Urea-1-carboxylate <=> CO2. Urea-1-carboxylate + H2O <=> 2 CO2 + 2 Ammonia (R00005, EC 3.5.1.54). Catalysed by allophanate hydrolase: AS9A_0596.
* Urea <=> HCO3-. Urea + 2 H2O <=> HCO3- + 2 Ammonia (R13420, EC 3.5.1.5). Catalysed by urease subunit alpha: ureC (AS9A_2073); urease subunit beta: ureB (AS9A_2072); urease subunit gamma: ureA (AS9A_2071).
* HCO3- <=> CO2. HCO3- + H+ <=> CO2 + H2O (R10092, EC 4.2.1.1). Catalysed by carbonic anhydrase: cynT (AS9A_0347).
* ADP-glucose <=> alpha-Maltose 1-phosphate. ADP-glucose + D-Glucose 1-phosphate <=> ADP + alpha-Maltose 1-phosphate (R11530, EC 2.4.1.342). Catalysed by alpha-maltose-1-phosphate synthase: AS9A_1341.
* alpha-Maltose 1-phosphate <=> Amylose. alpha-Maltose 1-phosphate + Amylose(n) <=> Orthophosphate + Amylose(n+2) (R09994, EC 2.4.99.16). Catalysed by starch synthase (maltosyl-transferring): AS9A_1342.
* Starch <=> Dextrin. Starch <=> Dextrin + Maltose (R02112, EC 3.2.1.1). Catalysed by maltose alpha-D-glucosyltransferase / alpha-amylase: AS9A_3701.
* Maltodextrin <=> Maltose. Maltodextrin + H2O <=> Maltose (R11262, EC 3.2.1.1). Catalysed by maltose alpha-D-glucosyltransferase / alpha-amylase: AS9A_3701.
* Maltose <=> D-Glucose. Maltose + H2O <=> 2 D-Glucose (R00028, EC 3.2.1.20). Catalysed by alpha-glucosidase: aglA, AS9A_1677, AS9A_3685.
* Maltose <=> alpha,alpha-Trehalose (R01557, EC 5.4.99.16). Catalysed by maltose alpha-D-glucosyltransferase / alpha-amylase: AS9A_3701.
* Maltose <=> alpha-Maltose 1-phosphate. ATP + Maltose <=> ADP + alpha-Maltose 1-phosphate (R09945, EC 2.7.1.175). Catalysed by maltokinase: AS9A_3700.
* S-Adenosyl-L-homocysteine <=> S-Inosyl-L-homocysteine. S-Adenosyl-L-homocysteine + H2O <=> S-Inosyl-L-homocysteine + Ammonia (R00193, EC 3.5.4.28). Catalysed by 5-methylthioadenosine/S-adenosylhomocysteine deaminase: AS9A_2065.
* 4a-Hydroxytetrahydrobiopterin <=> Dihydrobiopterin. 4a-Hydroxytetrahydrobiopterin <=> Dihydrobiopterin + H2O (R04734, EC 4.2.1.96). Catalysed by 4a-hydroxytetrahydrobiopterin dehydratase: phhB (AS9A_3380).
* Tetrahydrobiopterin <=> 7,8-Dihydrobiopterin. Tetrahydrobiopterin + NADP+ <=> 7,8-Dihydrobiopterin + NADPH + H+ (R11765, EC 1.5.1.3). Catalysed by dihydrofolate reductase: AS9A_3640.
* Naringenin <=> Naringenin 7-O-beta-D-glucoside. Naringenin 7-O-beta-D-glucoside + H2O <=> Naringenin + beta-D-Glucose (R13081, EC 3.2.1.21). Catalysed by beta-glucosidase: AS9A_1424.
* Tyramine <=> 4-Hydroxyphenylacetaldehyde. Tyramine + H2O + Oxygen <=> 4-Hydroxyphenylacetaldehyde + Ammonia + Hydrogen peroxide (R02382, EC 1.4.3.4). Catalysed by monoamine oxidase: AS9A_2292.
* Ectoine <=> 5-Hydroxyectoine. Ectoine + 2-Oxoglutarate + Oxygen <=> 5-Hydroxyectoine + Succinate + CO2 (R08050, EC 1.14.11.55). Catalysed by ectoine hydroxylase: ectD (AS9A_2077).
* (S)-4-Hydroxymandelonitrile <=> Dhurrin. Dhurrin + H2O <=> (S)-4-Hydroxymandelonitrile + beta-D-Glucose (R10035, EC 3.2.1.21). Catalysed by beta-glucosidase: AS9A_1424.
* Sphinganine <=> Dihydroceramide. Dihydroceramide + H2O <=> Fatty acid + Sphinganine (R06518, EC 3.5.1.23). Catalysed by neutral ceramidase: AS9A_2567.
* Phytosphingosine <=> Phytoceramide. Phytoceramide + H2O <=> Fatty acid + Phytosphingosine (R06528, EC 3.5.1.23). Catalysed by neutral ceramidase: AS9A_2567.
* Reduced FMN <=> FMN. Reduced FMN + NADP+ <=> FMN + NADPH + H+ (R05706, EC 1.5.1.38). Catalysed by FMN reductase: AS9A_2165, AS9A_3910.
* Reduced FMN <=> Dimethylbenzimidazole. Reduced FMN + Oxygen <=> Dimethylbenzimidazole + D-Erythrose 4-phosphate + H2O (R09083, EC 1.13.11.79). Catalysed by 5,6-dimethylbenzimidazole synthase: AS9A_3944.
* L-Ribulose 5-phosphate <=> L-Ribulose. ATP + L-Ribulose <=> ADP + L-Ribulose 5-phosphate (R02439, EC 2.7.1.16). Catalysed by L-ribulokinase: AS9A_2233.
* Formaldehyde <=> Formate. 2 Formaldehyde + H2O <=> Formate + Methanol (R00614, EC 1.2.98.1). Catalysed by formaldehyde dismutase / methanol dehydrogenase: AS9A_4308.
* Methylamine <=> N-Methyl-L-glutamate. Methylamine + L-Glutamate <=> Ammonia + N-Methyl-L-glutamate (R01586, EC 2.1.1.21). Catalysed by methylamine---glutamate N-methyltransferase subunit C: AS9A_2461.
* Dopamine <=> 3,4-Dihydroxyphenylacetaldehyde. Dopamine + H2O + Oxygen <=> 3,4-Dihydroxyphenylacetaldehyde + Ammonia + Hydrogen peroxide (R04300, EC 1.4.3.4). Catalysed by monoamine oxidase: AS9A_2292.
* Dopamine <=> 3-Methoxytyramine. S-Adenosyl-L-methionine + Dopamine <=> S-Adenosyl-L-homocysteine + 3-Methoxytyramine (R04301, EC 2.1.1.6). Catalysed by catechol O-methyltransferase: AS9A_1618.
* 3-Methoxytyramine <=> 3-Methoxy-4-hydroxyphenylacetaldehyde. 3-Methoxytyramine + H2O + Oxygen <=> 3-Methoxy-4-hydroxyphenylacetaldehyde + Hydrogen peroxide + Ammonia (R04890, EC 1.4.3.4). Catalysed by monoamine oxidase: AS9A_2292.
* Homovanillate <=> 3,4-Dihydroxyphenylacetate. S-Adenosyl-L-methionine + 3,4-Dihydroxyphenylacetate <=> S-Adenosyl-L-homocysteine + Homovanillate (R03304, EC 2.1.1.6). Catalysed by catechol O-methyltransferase: AS9A_1618.
* 5-Oxoproline <=> L-Glutamate. ATP + 5-Oxoproline + 2 H2O <=> ADP + Orthophosphate + L-Glutamate (R00251, EC 3.5.2.9). Catalysed by 5-oxoprolinase (ATP-hydrolysing) subunit A: AS9A_0651.
* Propanoate <=> Propanoyl-CoA. ATP + Propanoate + CoA <=> AMP + Diphosphate + Propanoyl-CoA (R00925, EC 6.2.1.1, 6.2.1.17). Catalysed by acetyl-CoA synthetase: acsA, AS9A_3036; propionyl-CoA synthetase: AS9A_0822.
* Propanoate <=> Propanoyl phosphate. ATP + Propanoate <=> ADP + Propanoyl phosphate (R01353, EC 2.7.2.1). Catalysed by acetate kinase: ackA.
* D-Tagatose 6-phosphate <=> D-Tagatose 1,6-bisphosphate. D-Tagatose 6-phosphate + ATP <=> D-Tagatose 1,6-bisphosphate + ADP (R03236, EC 2.7.1.11). Catalysed by 6-phosphofructokinase 2: AS9A_2575; ATP-dependent phosphofructokinase / diphosphate-dependent phosphofructokinase: pfkA.
* D-Tagatose 6-phosphate <=> D-Tagatose 1,6-bisphosphate. CTP + D-Tagatose 6-phosphate <=> CDP + D-Tagatose 1,6-bisphosphate (R03237, EC 2.7.1.11). Catalysed by 6-phosphofructokinase 2: AS9A_2575.
* D-Tagatose 6-phosphate <=> D-Tagatose 1,6-bisphosphate. UTP + D-Tagatose 6-phosphate <=> UDP + D-Tagatose 1,6-bisphosphate (R03238, EC 2.7.1.11). Catalysed by 6-phosphofructokinase 2: AS9A_2575.
* D-Tagatose 6-phosphate <=> D-Tagatose 1,6-bisphosphate. ITP + D-Tagatose 6-phosphate <=> IDP + D-Tagatose 1,6-bisphosphate (R03239, EC 2.7.1.11). Catalysed by 6-phosphofructokinase 2: AS9A_2575.
* myo-Inositol 4-phosphate <=> myo-Inositol. myo-Inositol 4-phosphate + H2O <=> myo-Inositol + Orthophosphate (R01186, EC 3.1.3.25). Catalysed by myo-inositol-1(or 4)-monophosphatase: AS9A_1445, suhB.
* Glycerone <=> Glycerone phosphate. Phosphoenolpyruvate + Glycerone <=> Pyruvate + Glycerone phosphate (R01012, EC 2.7.1.121). Catalysed by phosphoenolpyruvate---glycerone phosphotransferase subunit DhaK: AS9A_4379; phosphoenolpyruvate---glycerone phosphotransferase subunit DhaL: AS9A_4380.
* Agmatine <=> N-Carbamoylputrescine. Agmatine + H2O <=> N-Carbamoylputrescine + Ammonia (R01416, EC 3.5.3.12). Catalysed by agmatine deiminase: AS9A_1344.
* N-Carbamoylputrescine <=> Putrescine. N-Carbamoylputrescine + H2O <=> Putrescine + CO2 + Ammonia (R01152, EC 3.5.1.53). Catalysed by N-carbamoylputrescine amidase: AS9A_1345.
* Putrescine <=> 4-Aminobutyraldehyde. Putrescine + Oxygen + H2O <=> 4-Aminobutyraldehyde + Ammonia + Hydrogen peroxide (R01151, EC 1.4.3.10). Catalysed by putrescine oxidase: AS9A_2717.
* 4-Aminobutyraldehyde <=> 4-Aminobutanoate. 4-Aminobutyraldehyde + NADP+ + H2O <=> 4-Aminobutanoate + NADPH + H+ (R01986, EC 1.2.1.3). Catalysed by aldehyde dehydrogenase (NAD+): AS9A_0791, AS9A_0993, AS9A_2267.
* 4-Aminobutyraldehyde <=> 4-Aminobutanoate. 4-Aminobutyraldehyde + NAD+ + H2O <=> 4-Aminobutanoate + NADH + H+ (R02549, EC 1.2.1.3). Catalysed by aldehyde dehydrogenase (NAD+): AS9A_0791, AS9A_0993, AS9A_2267.
* 5-Hydroxy-L-tryptophan <=> 5-Hydroxy-N-formylkynurenine. 5-Hydroxy-L-tryptophan + Oxygen <=> 5-Hydroxy-N-formylkynurenine (R02702, EC 1.13.11.52). Catalysed by indoleamine 2,3-dioxygenase: AS9A_2778.
* L-Noradrenaline <=> 3,4-Dihydroxymandelaldehyde. L-Noradrenaline + H2O + Oxygen <=> 3,4-Dihydroxymandelaldehyde + Ammonia + Hydrogen peroxide (R02532, EC 1.4.3.4). Catalysed by monoamine oxidase: AS9A_2292.
* 3,4-Dihydroxymandelaldehyde <=> L-Adrenaline. L-Adrenaline + H2O + Oxygen <=> 3,4-Dihydroxymandelaldehyde + Methylamine + Hydrogen peroxide (R02919, EC 1.4.3.4). Catalysed by monoamine oxidase: AS9A_2292.
* L-Adrenaline <=> L-Metanephrine. S-Adenosyl-L-methionine + L-Adrenaline <=> S-Adenosyl-L-homocysteine + L-Metanephrine (R02920, EC 2.1.1.6). Catalysed by catechol O-methyltransferase: AS9A_1618.
* L-Metanephrine <=> 3-Methoxy-4-hydroxyphenylglycolaldehyde. L-Metanephrine + H2O + Oxygen <=> 3-Methoxy-4-hydroxyphenylglycolaldehyde + Hydrogen peroxide + Methylamine (R04894, EC 1.4.3.4). Catalysed by monoamine oxidase: AS9A_2292.
* 3,4-Dihydroxymandelaldehyde <=> 3,4-Dihydroxyphenylethyleneglycol. 3,4-Dihydroxyphenylethyleneglycol + NAD+ <=> 3,4-Dihydroxymandelaldehyde + NADH + H+ (R04880, EC 1.1.1.1). Catalysed by alcohol dehydrogenase, propanol-preferring: AS9A_2114, AS9A_3652.
* 3,4-Dihydroxyphenylethyleneglycol <=> 3-Methoxy-4-hydroxyphenylethyleneglycol. S-Adenosyl-L-methionine + 3,4-Dihydroxyphenylethyleneglycol <=> S-Adenosyl-L-homocysteine + 3-Methoxy-4-hydroxyphenylethyleneglycol (R04881, EC 2.1.1.6). Catalysed by catechol O-methyltransferase: AS9A_1618.
* 3,4-Dihydroxymandelate <=> 3-Methoxy-4-hydroxymandelate. S-Adenosyl-L-methionine + 3,4-Dihydroxymandelate <=> S-Adenosyl-L-homocysteine + 3-Methoxy-4-hydroxymandelate (R04887, EC 2.1.1.6). Catalysed by catechol O-methyltransferase: AS9A_1618.
* L-Noradrenaline <=> L-Normetanephrine. S-Adenosyl-L-methionine + L-Noradrenaline <=> S-Adenosyl-L-homocysteine + L-Normetanephrine (R02534, EC 2.1.1.6). Catalysed by catechol O-methyltransferase: AS9A_1618.
* L-Normetanephrine <=> 3-Methoxy-4-hydroxyphenylglycolaldehyde. L-Normetanephrine + H2O + Oxygen <=> 3-Methoxy-4-hydroxyphenylglycolaldehyde + Ammonia + Hydrogen peroxide (R04893, EC 1.4.3.4). Catalysed by monoamine oxidase: AS9A_2292.
* L-Glutamate 5-semialdehyde <=> L-Glutamate. L-Glutamate 5-semialdehyde + NAD+ + H2O <=> L-Glutamate + NADH + H+ (R00245, EC 1.2.1.88). Catalysed by 1-pyrroline-5-carboxylate dehydrogenase: rocA1; RHH-type transcriptional regulator, proline utilization regulon repressor / proline dehydrogenase / delta 1-pyrroline-5-carboxylate dehydrogenase: putA.
* 3'-Phosphoadenylyl sulfate <=> Adenylyl sulfate. 3'-Phosphoadenylyl sulfate + H2O <=> Adenylyl sulfate + Orthophosphate (R00508, EC 3.1.3.7). Catalysed by bifunctional oligoribonuclease and PAP phosphatase NrnA: AS9A_1627.
* D-Galactose <=> D-Tagatose (R13545, EC 5.3.1.4). Catalysed by L-arabinose isomerase: AS9A_2231.
* UDP-L-arabinose <=> UDP-L-arabinofuranose (R09009, EC 5.4.99.9). Catalysed by UDP-galactopyranose mutase: glf.
* Raffinose <=> Melibiose. Raffinose + H2O <=> Melibiose + D-Fructose (R02410, EC 3.2.1.26). Catalysed by beta-fructofuranosidase: AS9A_1719.
* Stachyose <=> D-Gal alpha 1->6D-Gal alpha 1->6D-Glucose. Stachyose + H2O <=> D-Gal alpha 1->6D-Gal alpha 1->6D-Glucose + D-Fructose (R03635, EC 3.2.1.26). Catalysed by beta-fructofuranosidase: AS9A_1719.
* sn-Glycerol 3-phosphate <=> Glycerol. sn-Glycerol 3-phosphate + H2O <=> Glycerol + Orthophosphate (R00841, EC 3.1.3.21). Catalysed by glycerol-1-phosphatase: AS9A_1521.
* sn-Glycerol 3-phosphate <=> Glycerone phosphate. sn-Glycerol 3-phosphate + NAD+ <=> Glycerone phosphate + NADH + H+ (R00842, EC 1.1.1.94). Catalysed by glycerol-3-phosphate dehydrogenase (NAD(P)+): gpsA (AS9A_3179).
* sn-Glycerol 3-phosphate <=> Glycerone phosphate. sn-Glycerol 3-phosphate + NADP+ <=> Glycerone phosphate + NADPH + H+ (R00844, EC 1.1.1.94). Catalysed by glycerol-3-phosphate dehydrogenase (NAD(P)+): gpsA.
* sn-Glycerol 3-phosphate <=> Glycerol. ATP + Glycerol <=> ADP + sn-Glycerol 3-phosphate (R00847, EC 2.7.1.30). Catalysed by glycerol kinase: AS9A_3845, AS9A_4357, AS9A_4359.
* sn-Glycerol 3-phosphate <=> Glycerone phosphate. sn-Glycerol 3-phosphate + FAD <=> Glycerone phosphate + FADH2 (R00848, EC 1.1.5.3). Catalysed by glycerol-3-phosphate dehydrogenase: AS9A_1596, glpD (AS9A_3844), AS9A_4356.
* Acylglycerone phosphate <=> O-Alkylglycerone phosphate. Acylglycerone phosphate + Long-chain alcohol <=> O-Alkylglycerone phosphate + Long-chain acid anion (R04311, EC 2.5.1.26). Catalysed by alkyldihydroxyacetonephosphate synthase: AS9A_1598.
* N-Acetyl-D-glucosamine 6-phosphate <=> D-Glucosamine 6-phosphate. N-Acetyl-D-glucosamine 6-phosphate + H2O <=> D-Glucosamine 6-phosphate + Acetate (R02059, EC 3.5.1.25). Catalysed by N-acetylglucosamine-6-phosphate deacetylase: nagA (AS9A_3450).
* Ethanolamine <=> Acetaldehyde. Ethanolamine <=> Acetaldehyde + Ammonia (R00749, EC 4.3.1.7). Catalysed by ethanolamine ammonia-lyase large subunit: eutB (AS9A_2972); ethanolamine ammonia-lyase small subunit: eutC (AS9A_2971).
* CDP-diacylglycerol <=> Phosphatidylglycerophosphate. CDP-diacylglycerol + sn-Glycerol 3-phosphate <=> CMP + Phosphatidylglycerophosphate (R01801, EC 2.7.8.5). Catalysed by CDP-diacylglycerol---glycerol-3-phosphate 3-phosphatidyltransferase: AS9A_1693.
* CDP-diacylglycerol + Phosphatidylglycerol <=> Cardiolipin. Phosphatidylglycerol + CDP-diacylglycerol <=> Cardiolipin + CMP (R02030, EC 2.7.8.41). Catalysed by cardiolipin synthase (CMP-forming): AS9A_3144.
* D-Glucose 6-phosphate <=> D-Glucose. ATP + D-Glucose <=> ADP + D-Glucose 6-phosphate (R00299, EC 2.7.1.2). Catalysed by glucokinase: AS9A_3690; glucokinase: AS9A_1297.
* D-Glucose 6-phosphate <=> D-Fructose 6-phosphate (R00771, EC 5.3.1.9). Catalysed by glucose-6-phosphate isomerase: AS9A_3588.
* D-Glucose 6-phosphate <=> 1D-myo-Inositol 3-phosphate (R07324, EC 5.5.1.4). Catalysed by myo-inositol-1-phosphate synthase: AS9A_4547.
* D-Ornithine <=> D-Arginine. D-Arginine + H2O <=> D-Ornithine + Urea (R02458, EC 3.5.3.10). Catalysed by guanidinobutyrase / D-arginase: AS9A_1374.
* Cys-Gly <=> Glycine + L-Cysteine. Cys-Gly + H2O <=> L-Cysteine + Glycine (R00899, EC 3.4.11.1, 3.4.11.2). Catalysed by leucyl aminopeptidase: AS9A_1264, AS9A_3348; aminopeptidase N: AS9A_1071.
* R-S-Cysteinylglycine <=> S-Substituted L-cysteine. R-S-Cysteinylglycine + H2O <=> S-Substituted L-cysteine + Glycine (R04951, EC 3.4.11.1, 3.4.11.2). Catalysed by leucyl aminopeptidase: AS9A_1264, AS9A_3348; aminopeptidase N: AS9A_1071.
* Glutathione disulfide <=> Glutathione. Hydrogen peroxide + 2 Glutathione <=> Glutathione disulfide + 2 H2O (R00274, EC 1.11.1.9). Catalysed by glutathione peroxidase: AS9A_0679.
* Nitroalkane <=> Nitrite. Ethylnitronate + Oxygen + Reduced FMN <=> Acetaldehyde + Nitrite + FMN + H2O (R00025, EC 1.13.12.16). Catalysed by nitronate monooxygenase: AS9A_1176.
* P1,P3-Bis(5'-adenosyl) triphosphate <=> ADP. P1,P3-Bis(5'-adenosyl) triphosphate + H2O <=> ADP + AMP (R00187, EC 3.6.1.29). Catalysed by ectonucleotide pyrophosphatase/phosphodiesterase family member 4: AS9A_1838.
* (R)-Malate <=> Pyruvate. (R)-Malate + NAD+ <=> Pyruvate + CO2 + NADH + H+ (R00215, EC 1.1.1.83). Catalysed by tartrate dehydrogenase/decarboxylase / D-malate dehydrogenase: AS9A_3006.
* 4-Hydroxy-2-oxoglutarate <=> Glyoxylate. 4-Hydroxy-2-oxoglutarate <=> Pyruvate + Glyoxylate (R00470, EC 4.1.3.42). Catalysed by 2-dehydro-3-deoxyphosphogluconate aldolase / (4S)-4-hydroxy-2-oxoglutarate aldolase: AS9A_3691.
* L-Asparagine <=> L-Aspartate. ATP + L-Aspartate + L-Glutamine + H2O <=> AMP + Diphosphate + L-Asparagine + L-Glutamate (R00578, EC 6.3.5.4). Catalysed by asparagine synthase (glutamine-hydrolysing): AS9A_1273.
* ITP <=> IMP. ITP + H2O <=> IMP + Diphosphate (R00720, EC 3.6.1.66). Catalysed by XTP/dITP diphosphohydrolase: rdgB; XTP/dITP diphosphohydrolase: rdgB, AS9A_3477.
* ITP <=> IDP. ATP + IDP <=> ADP + ITP (R00722, EC 2.7.4.6). Catalysed by nucleoside-diphosphate kinase: AS9A_1121.
* Ethanol <=> Acetaldehyde. Ethanol + NAD+ <=> Acetaldehyde + NADH + H+ (R00754, EC 1.1.1.1). Catalysed by alcohol dehydrogenase, propanol-preferring: AS9A_2114, AS9A_3652.
* Mannitol <=> D-Fructose. Mannitol + NAD+ <=> D-Fructose + NADH + H+ (R00868, EC 1.1.1.67). Catalysed by mannitol 2-dehydrogenase: AS9A_4400.

This pathway is Metabolic pathways - Hoyosella subflava.
KEGG pathway asd01100
